AGORA2 Escherichia coli MS 198 1: Phenylalanine metabolism
Organism: Escherichia coli MS 198 1
33 reactions and 38 genes.

1. 3-hydroxycinnamate hydroxylase (3HCINNMH), EC 1.14.13.-
   3-hydroxycinnamic acid + H+ + NADH + O2 => 2,3-dihydroxicinnamic acid + H2O + NAD+  (cytosol)
   Genes: HMPREF9552_RS05545

2. 2,3-dihydroxycinnamate 1,2-dioxygenase (DHCINDO), EC 1.13.11.16
   2,3-dihydroxicinnamic acid + O2 => H+ + 2-hydroxy-6-ketononatrienedioate  (cytosol)
   Genes: HMPREF9552_RS05540

3. 2-hydroxy-6-ketononotrienedioate hydrolase (HKNTDH), EC 3.7.1.14
   H2O + 2-hydroxy-6-ketononatrienedioate => Fumarate + H+ + 2-Oxopent-4-enoate  (cytosol)
   Genes: HMPREF9552_RS05535

4. 2-oxopent-4-enoate hydratase (OP4ENH), EC 4.2.1.80
   H2O + 2-Oxopent-4-enoate => 4-Hydroxy-2-oxopentanoate  (cytosol)
   Genes: WP_000160742.1 or HMPREF9552_RS05530

5. 4-hydroxy-2-oxopentanoate aldolase (HOPNTAL), EC 4.1.3.39
   4-Hydroxy-2-oxopentanoate => Acetaldehyde + Pyruvate  (cytosol)
   Genes: (HMPREF9552_RS05520 or WP_001013499.1) or (HMPREF9552_RS05520 or WP_001013499.1)

6. 3-(3-hydroxy-phenyl)propionate hydroxylase (3HPPPNH), EC 1.14.13.-
   3-(3-hydroxy-phenyl)propionate + H+ + NADH + O2 => 3-(2,3-Dihydroxyphenyl)propanoate + H2O + NAD+  (cytosol)
   Genes: HMPREF9552_RS05545

7. 2,3-dihydroxypheylpropionate 1,2-dioxygenase (HPPPNDO), EC 1.13.11.16
   3-(2,3-Dihydroxyphenyl)propanoate + O2 => H+ + 2-Hydroxy-6-oxonona-2,4-diene-1,9-dioate  (cytosol)
   Genes: HMPREF9552_RS05540

8. 2-hydroxy-6-ketonona-2,4-dienedioic acid hydrolase (HKNDDH), EC 3.7.1.-
   H2O + 2-Hydroxy-6-oxonona-2,4-diene-1,9-dioate => H+ + 2-Oxopent-4-enoate + Succinate  (cytosol)
   Genes: HMPREF9552_RS05535

9. 3-deoxy-D-arabino-heptulosonate 7-phosphate synthetase (DDPA), EC 4.1.2.15
   D-Erythrose 4-phosphate + H2O + Phosphoenolpyruvate => 2-Dehydro-3-deoxy-D-arabino-heptonate 7-phosphate + phosphate  (cytosol)
   Genes: (HMPREF9552_RS14380 or HMPREF9552_RS13235 or HMPREF9552_RS06300) and unknown genes

10. 3-dehydroquinate synthase (DHQS), EC 4.2.3.4
   2-Dehydro-3-deoxy-D-arabino-heptonate 7-phosphate => 3-Dehydroquinate + phosphate  (cytosol)
   Genes: HMPREF9552_RS11520 or WP_000439850.1

11. 3-dehydroquinate dehydratase, irreversible (DHQTi), EC 4.2.1.10
   3-Dehydroquinate => 3-Dehydroshikimate + H2O  (cytosol)
   Genes: HMPREF9552_RS13170

12. shikimate dehydrogenase (SHK3Dr), EC 1.1.1.25
   3-Dehydroshikimate + H+ + NADPH <=> NADP+ + Shikimate  (cytosol)
   Genes: HMPREF9552_RS20805 or HMPREF9552_RS13165 or WP_000451230.1 or WP_000383491.1

13. shikimate:NAD+ 3-oxidoreductase (SHK3OR)
   NAD+ + Shikimate <=> 3-Dehydroshikimate + H+ + NADH  (cytosol)
   Genes: WP_000383491.1

14. shikimate kinase (SHKK), EC 2.7.1.71
   ATP + Shikimate => ADP + H+ + Shikimate 5-phosphate  (cytosol)
   Genes: 749549.3.2739_1.peg

15. 3-phosphoshikimate 1-carboxyvinyltransferase (PSCVT), EC 2.5.1.19
   Phosphoenolpyruvate + Shikimate 5-phosphate <=> 5-O-(1-Carboxyvinyl)-3-phosphoshikimate + phosphate  (cytosol)
   Genes: 749549.3.5311_6.peg

16. chorismate synthase (CHORS), EC 4.2.3.5
   5-O-(1-Carboxyvinyl)-3-phosphoshikimate => chorismate + phosphate  (cytosol)
   Genes: 749549.3.1241.peg

17. chorismate mutase (CHORM), EC 5.4.99.5
   chorismate => Prephenate  (cytosol)
   Genes: 749549.3.4027_10_23.peg or 749549.3.4028_10_13.peg

18. L-arogenate aminotransferase (LAGAT)
   L-Arogenate + 2-Oxoglutarate <=> L-glutamate + Prephenate  (cytosol)
   Genes: HMPREF9552_RS01195 or WP_001309772.1

19. Phenylalanine Transaminase (PHETA1), EC 2.6.1.1, 2.6.1.42, 2.6.1.5, 2.6.1.57, 2.6.1.58, 2.6.1.9
   2-Oxoglutarate + L-phenylalanine <=> L-glutamate + keto-phenylpyruvate  (cytosol)
   Genes: 749549.3.2603_20.peg or 749549.3.2639_21.peg or 749549.3.3673_16.peg or 749549.3.3883_21.peg or 749549.3.5291_21.peg

20. L-arogenate:2-oxoglutarate aminotransferase (LARGNAT), EC 2.6.1.57
   L-Arogenate + Oxaloacetate <=> L-aspartate + Prephenate  (cytosol)
   Genes: 749549.3.2603_20.peg or 749549.3.2639_21.peg or 749549.3.3673_16.peg or 749549.3.3883_21.peg or 749549.3.5291_21.peg

21. prephenate dehydratase (PPNDH), EC 4.2.1.51
   H+ + Prephenate => CO2 + H2O + keto-phenylpyruvate  (cytosol)
   Genes: 749549.3.4028_10_13.peg

22. L-quinate:NADP+ 3-oxidoreductase (QUI3OR)
   NADP+ + Quinate <=> 3-Dehydroquinate + H+ + NADPH  (cytosol)
   Genes: WP_000383491.1

23. Quinate:NAD+ 5-oxidoreductase (QUI5OR)
   NAD+ + Quinate <=> 3-Dehydroquinate + H+ + NADH  (cytosol)
   Genes: WP_000383491.1

24. Melilotate 3-monooxygenase (MELTOX), EC 1.14.13.4
   H+ + Melilotate + NADH + O2 => 3-(2,3-Dihydroxyphenyl)propanoate + H2O + NAD+  (cytosol)
   Genes: HMPREF9552_RS05545

25. Phenylacetate Coenzyme A Ligase (PACCOAL), EC 6.2.1.30
   ATP + CoA + phenylacetate => AMP + phenylacetyl-CoA(4-) + Diphosphate  (cytosol)

26. predicted multicomponent oxygenase/reductase subunit for phenylacetic acid degradation (PHACOAO), EC 1.14.13.149
   H2O + O2 + phenylacetyl-CoA(4-) => cis-dihydrodiol derivative of phenylacetyl-CoA  (cytosol)

27. Beta-ketoadipyl-CoA thiolase (KACOAT2), EC 2.3.1.16
   CoA + cis-dihydrodiol derivative of phenylacetyl-CoA + H2O => Acetyl-CoA + 3-hydroxyadipyl-CoA  (cytosol)

28. L-Phenylalanine Carboxy-Lyase (PHYCBOXL), EC 4.1.1.28, 4.1.1.53
   H+ + L-phenylalanine => CO2 + 2-phenylethanamine  (cytosol)
   Genes: HMPREF9552_RS21535 or WP_001005579.1

29. Phenylpropanoate Dioxygenase (PPPNDO), EC 1.14.12.19
   H+ + NADH + O2 + Phenylpropanoate => cis-3-(3-carboxyethyl)-3,5-cyclohexadiene-1,2-diol + NAD+  (cytosol)
   Genes: HMPREF9552_RS13890 or HMPREF9552_RS13895 or (HMPREF9552_RS13900 and HMPREF9552_RS13910)

30. 2,3-dihydroxyphenylpropionate dehydrogenase (DHPPD), EC 1.3.1.87
   cis-3-(3-carboxyethyl)-3,5-cyclohexadiene-1,2-diol + NAD+ => 3-(2,3-Dihydroxyphenyl)propanoate + H+ + NADH  (cytosol)
   Genes: HMPREF9552_RS13905

31. L-Phenylalanine ammonia-lyase (PhAL)
   L-phenylalanine <=> trans-Cinnamate + Ammonium  (cytosol)
   Genes: HMPREF9552_RS0126570 or WP_001316209.1

32. Cinnamate dioxygenase (CINNDO), EC 1.14.12.19, 1.14.12.-
   trans-Cinnamate + H+ + NADH + O2 => cis-3-(3-carboxyethenyl)-3,5-cyclohexadiene-1,2-diol + NAD+  (cytosol)
   Genes: HMPREF9552_RS13890 or HMPREF9552_RS13895

33. 2,3-dihydroxycinnamate dehydrogenase (DHCIND), EC 1.3.1.87
   cis-3-(3-carboxyethenyl)-3,5-cyclohexadiene-1,2-diol + NAD+ => 2,3-dihydroxicinnamic acid + H+ + NADH  (cytosol)
   Genes: HMPREF9552_RS13905

Genes: HMPREF9552_RS05545, 749549.3.4027_10_23.peg, 749549.3.4028_10_13.peg, 749549.3.1241.peg, HMPREF9552_RS13890, HMPREF9552_RS13895, HMPREF9552_RS14380, HMPREF9552_RS13235, HMPREF9552_RS06300, HMPREF9552_RS13905, HMPREF9552_RS05540, HMPREF9552_RS11520, WP_000439850.1, HMPREF9552_RS13170, HMPREF9552_RS05535, HMPREF9552_RS05520, WP_001013499.1, HMPREF9552_RS01195, WP_001309772.1, 749549.3.2603_20.peg, 749549.3.2639_21.peg, 749549.3.3673_16.peg, 749549.3.3883_21.peg, 749549.3.5291_21.peg, WP_000160742.1, HMPREF9552_RS05530, HMPREF9552_RS21535, WP_001005579.1, HMPREF9552_RS13900, HMPREF9552_RS13910, 749549.3.5311_6.peg, HMPREF9552_RS0126570, WP_001316209.1, WP_000383491.1, HMPREF9552_RS20805, HMPREF9552_RS13165, WP_000451230.1, 749549.3.2739_1.peg